# Nucleotide metabolism - Streptomyces gardneri
KEGG pathway sgx01232
Organism: Streptomyces gardneri (Prokaryotes > Bacteria > Actinomycetota > Streptomyces)
Derived from the reference map by orthology, which does not show that the pathway is active here.
Class: Pathway map

[Deoxyribonucleotide biosynthesis, ADP/GDP/CDP/UDP => dATP/dGTP/dCTP/dUTP (module M00053, complete in this genome)]
1) ADP => dADP. dADP + Thioredoxin disulfide + H2O <=> Thioredoxin + ADP (R02017, EC 1.17.4.1). Catalysed by ribonucleoside-diphosphate reductase alpha chain: H4W23_26870, H4W23_29565; ribonucleoside-diphosphate reductase beta chain: H4W23_26865.
2) dADP <=> dATP. ATP + dADP <=> ADP + dATP (R01137, EC 2.7.4.6). Catalysed by nucleoside-diphosphate kinase: ndk (H4W23_14095).
3) New starting compound: GDP => dGDP. dGDP + Thioredoxin disulfide + H2O <=> GDP + Thioredoxin (R02019, EC 1.17.4.1). Catalysed by ribonucleoside-diphosphate reductase alpha chain: H4W23_26870, H4W23_29565; ribonucleoside-diphosphate reductase beta chain: H4W23_26865.
4) dGDP <=> dGTP. ATP + dGDP <=> ADP + dGTP (R01857, EC 2.7.4.6). Catalysed by nucleoside-diphosphate kinase: ndk.
5) New starting compound: CDP => dCDP. dCDP + Thioredoxin disulfide + H2O <=> Thioredoxin + CDP (R02024, EC 1.17.4.1). Catalysed by ribonucleoside-diphosphate reductase alpha chain: H4W23_26870, H4W23_29565; ribonucleoside-diphosphate reductase beta chain: H4W23_26865.
6) dCDP <=> dCTP. ATP + dCDP <=> ADP + dCTP (R02326, EC 2.7.4.6). Catalysed by nucleoside-diphosphate kinase: ndk.
7) New starting compound: UDP <=> dUDP. dUDP + Thioredoxin disulfide + H2O <=> Thioredoxin + UDP (R02018, EC 1.17.4.1). Catalysed by ribonucleoside-diphosphate reductase alpha chain: H4W23_26870, H4W23_29565; ribonucleoside-diphosphate reductase beta chain: H4W23_26865.
8) dUDP <=> dUTP. ATP + dUDP <=> ADP + dUTP (R02331, EC 2.7.4.6). Catalysed by nucleoside-diphosphate kinase: ndk.

[Pyrimidine deoxyribonucleotide biosynthesis, UDP => dTTP (module M00938, complete in this genome)]
1) UDP <=> dUDP. Reaction R02018 (H4W23_26870, H4W23_29565, H4W23_26865), as in step 7 of module M00053.
2) dUDP <=> dUTP. Reaction R02331 (ndk), as in step 8 of module M00053.
3) dUTP => dUMP. dUTP + H2O <=> dUMP + Diphosphate (R02100, EC 3.6.1.23). Catalysed by dUTP diphosphatase: dut (H4W23_29860).
4) dUMP => dTMP. 5,10-Methylenetetrahydrofolate + dUMP + NADPH + H+ <=> Tetrahydrofolate + dTMP + NADP+ (R06613, EC 2.1.1.148). Catalysed by thymidylate synthase (FAD): H4W23_29170.
5) dTMP => dTDP. ATP + dTMP <=> ADP + dTDP (R02094, EC 2.7.4.9). Catalysed by dTMP kinase: H4W23_18630.
6) dTDP <=> dTTP. ATP + dTDP <=> ADP + dTTP (R02093, EC 2.7.4.6). Catalysed by nucleoside-diphosphate kinase: ndk.

[Guanine ribonucleotide biosynthesis, IMP => GDP,GTP (module M00050, complete in this genome)]
1) IMP => Xanthosine 5'-phosphate. IMP + NAD+ + H2O <=> Xanthosine 5'-phosphate + NADH + H+ (R01130, EC 1.1.1.205). Catalysed by IMP dehydrogenase: guaB (H4W23_24580), H4W23_24585.
2) Xanthosine 5'-phosphate => GMP. ATP + Xanthosine 5'-phosphate + Ammonia <=> AMP + Diphosphate + GMP (R01230, EC 6.3.5.2). Catalysed by GMP synthase (glutamine-hydrolysing): H4W23_03460, guaA (H4W23_24635). Alternatively: ATP + Xanthosine 5'-phosphate + L-Glutamine + H2O <=> AMP + Diphosphate + GMP + L-Glutamate (R01231, EC 6.3.5.2). Catalysed by GMP synthase (glutamine-hydrolysing): H4W23_03460, guaA.
3) GMP <=> GDP. ATP + GMP <=> ADP + GDP (R00332, EC 2.7.4.8). Catalysed by guanylate kinase: gmk (H4W23_07265).
4) GDP <=> GTP. ATP + GDP <=> ADP + GTP (R00330, EC 2.7.4.6). Catalysed by nucleoside-diphosphate kinase: ndk.

[Pyrimidine ribonucleotide biosynthesis, UMP => UDP/UTP,CDP/CTP (module M00052, complete in this genome)]
1) UMP <=> UDP. ATP + UMP <=> ADP + UDP (R00158, EC 2.7.4.22). Catalysed by uridylate kinase: H4W23_28750.
2) UDP <=> UTP. ATP + UDP <=> ADP + UTP (R00156, EC 2.7.4.6). Catalysed by nucleoside-diphosphate kinase: ndk.
3) UTP => CTP. ATP + UTP + Ammonia <=> ADP + Orthophosphate + CTP (R00571, EC 6.3.4.2). Catalysed by CTP synthase: H4W23_08950. Alternatively: ATP + UTP + L-Glutamine + H2O <=> ADP + Orthophosphate + CTP + L-Glutamate (R00573, EC 6.3.4.2). Catalysed by CTP synthase: H4W23_08950.
4) CTP <=> CDP. ATP + CDP <=> ADP + CTP (R00570, EC 2.7.4.6). Catalysed by nucleoside-diphosphate kinase: ndk.

[Adenine ribonucleotide biosynthesis, IMP => ADP,ATP (module M00049, complete in this genome)]
1) IMP => N6-(1,2-Dicarboxyethyl)-AMP. GTP + IMP + L-Aspartate <=> GDP + Orthophosphate + N6-(1,2-Dicarboxyethyl)-AMP (R01135, EC 6.3.4.4). Catalysed by adenylosuccinate synthase: H4W23_19100.
2) N6-(1,2-Dicarboxyethyl)-AMP => AMP. N6-(1,2-Dicarboxyethyl)-AMP <=> Fumarate + AMP (R01083, EC 4.3.2.2). Catalysed by adenylosuccinate lyase: H4W23_06155.
3) AMP <=> ADP. ATP + AMP <=> 2 ADP (R00127, EC 2.7.4.3). Catalysed by adenylate kinase: H4W23_24295.
4) ADP <=> ATP. ATP + NDP <=> ADP + Nucleoside triphosphate (R00331, EC 2.7.4.6). Catalysed by nucleoside-diphosphate kinase: ndk.

[Adenine ribonucleotide degradation, AMP => Urate (module M00958, partly present)]
1) AMP => IMP. Reaction R00181. No gene is listed for this step.
2) IMP => Inosine. IMP + H2O <=> Inosine + Orthophosphate (R01126, EC 3.1.3.5). Catalysed by 5'-nucleotidase: H4W23_21715; 5'-nucleotidase: H4W23_15130; 5'/3'-nucleotidase: H4W23_27120; 5'-nucleotidase / UDP-sugar diphosphatase: H4W23_34915.
3) From the substrate of step 1: AMP => Adenosine. AMP + H2O <=> Adenosine + Orthophosphate (R00183, EC 3.1.3.5). Catalysed by 5'-nucleotidase: H4W23_21715; 5'-nucleotidase: H4W23_15130; 5'/3'-nucleotidase: H4W23_27120; 5'-nucleotidase / UDP-sugar diphosphatase: H4W23_34915.
4) Adenosine => Inosine. Adenosine + H2O <=> Inosine + Ammonia (R01560, EC 3.5.4.4). Catalysed by adenosine deaminase: H4W23_23975, H4W23_25170, H4W23_32035; purine-nucleoside/S-methyl-5'-thioadenosine phosphorylase / adenosine deaminase: pgeF (H4W23_10515).
5) Inosine <=> Hypoxanthine. Inosine + Orthophosphate <=> Hypoxanthine + alpha-D-Ribose 1-phosphate (R01863, EC 2.4.2.1). Catalysed by purine-nucleoside phosphorylase: H4W23_25305; purine-nucleoside/S-methyl-5'-thioadenosine phosphorylase / adenosine deaminase: pgeF; purine/pyrimidine-nucleoside phosphorylase: H4W23_23080.
6) Hypoxanthine => Xanthine. Reaction R01768 or R01769. No gene is listed for this step.
7) Xanthine => Urate. Reaction R02103 or R02107. No gene is listed for this step.

[Guanine ribonucleotide degradation, GMP => Urate (module M00959, partly present)]
1) GMP => Guanosine. GMP + H2O <=> Guanosine + Orthophosphate (R01227, EC 3.1.3.5). Catalysed by 5'-nucleotidase: H4W23_21715; 5'-nucleotidase: H4W23_15130; 5'/3'-nucleotidase: H4W23_27120; 5'-nucleotidase / UDP-sugar diphosphatase: H4W23_34915.
2) Guanosine <=> Guanine. Guanosine + Orthophosphate <=> Guanine + alpha-D-Ribose 1-phosphate (R02147, EC 2.4.2.1). Catalysed by purine-nucleoside phosphorylase: H4W23_25305; purine-nucleoside/S-methyl-5'-thioadenosine phosphorylase / adenosine deaminase: pgeF; purine/pyrimidine-nucleoside phosphorylase: H4W23_23080.
3) Guanine => Xanthine. Reaction R01676. No gene is listed for this step.
4) Xanthine => Urate. Reaction R02103 or R02107. No gene is listed for this step.

[Further reactions]
  Adenine <=> AMP. AMP + Diphosphate <=> Adenine + 5-Phospho-alpha-D-ribose 1-diphosphate (R00190, EC 2.4.2.7). Catalysed by adenine phosphoribosyltransferase: H4W23_07440.
  Adenine => Hypoxanthine. Adenine + H2O <=> Hypoxanthine + Ammonia (R01244, EC 3.5.4.2). Catalysed by adenine deaminase: H4W23_13755.
  Hypoxanthine => IMP. IMP + Diphosphate <=> Hypoxanthine + 5-Phospho-alpha-D-ribose 1-diphosphate (R01132, EC 2.4.2.8). Catalysed by hypoxanthine phosphoribosyltransferase: hpt (H4W23_18310).
  GMP => IMP. IMP + Ammonia + NADP+ <=> GMP + NADPH + H+ (R01134, EC 1.7.1.7). Catalysed by GMP reductase: H4W23_07205.
  dGTP => Deoxyguanosine. dGTP + H2O <=> Deoxyguanosine + Triphosphate (R01856, EC 3.1.5.1). Catalysed by dGTPase: H4W23_13335.
  dGMP => Deoxyguanosine. dGMP + H2O <=> Deoxyguanosine + Orthophosphate (R01968, EC 3.1.3.5). Catalysed by 5'-nucleotidase: H4W23_21715; 5'-nucleotidase: H4W23_15130; 5'/3'-nucleotidase: H4W23_27120; 5'-nucleotidase / UDP-sugar diphosphatase: H4W23_34915.
  Deoxyguanosine <=> Guanine. Deoxyguanosine + Orthophosphate <=> Guanine + 2-Deoxy-D-ribose 1-phosphate (R01969, EC 2.4.2.1). Catalysed by purine-nucleoside phosphorylase: H4W23_25305.
  Guanine => GMP. GMP + Diphosphate <=> Guanine + 5-Phospho-alpha-D-ribose 1-diphosphate (R01229, EC 2.4.2.8). Catalysed by hypoxanthine phosphoribosyltransferase: hpt.
  dGMP <=> dGDP. ATP + dGMP <=> ADP + dGDP (R02090, EC 2.7.4.8). Catalysed by guanylate kinase: gmk.
  Cytosine => Uracil. Cytosine + H2O <=> Uracil + Ammonia (R00974, EC 3.5.4.1). Catalysed by cytosine/creatinine deaminase: H4W23_23930; cytosine/creatinine deaminase: H4W23_17720.
  Uracil => UMP. UMP + Diphosphate <=> Uracil + 5-Phospho-alpha-D-ribose 1-diphosphate (R00966, EC 2.4.2.9). Catalysed by uracil phosphoribosyltransferase: upp (H4W23_21025); pyrimidine operon attenuation protein / uracil phosphoribosyltransferase: pyrR (H4W23_07310).
  UMP => Uridine. UMP + H2O <=> Uridine + Orthophosphate (R00963, EC 3.1.3.5). Catalysed by 5'-nucleotidase: H4W23_21715; 5'-nucleotidase: H4W23_15130; 5'/3'-nucleotidase: H4W23_27120; 5'-nucleotidase / UDP-sugar diphosphatase: H4W23_34915.
  Uridine => UMP. ATP + Uridine <=> ADP + UMP (R00964, EC 2.7.1.48). Catalysed by uridine kinase: H4W23_25210.
  Uridine => UMP. GTP + Uridine <=> GDP + UMP (R00968, EC 2.7.1.48). Catalysed by uridine kinase: H4W23_25210.
  Uridine => Uracil. Uridine + H2O <=> Uracil + D-Ribose (R01080, EC 3.2.2.3). Catalysed by inosine/uridine nucleosidase: H4W23_19560.
  Uridine <=> Uracil. Uridine + Orthophosphate <=> Uracil + alpha-D-Ribose 1-phosphate (R01876, EC 2.4.2.2). Catalysed by purine/pyrimidine-nucleoside phosphorylase: H4W23_23080.
  CMP => Cytidine. CMP + H2O <=> Cytidine + Orthophosphate (R00511, EC 3.1.3.5). Catalysed by 5'-nucleotidase: H4W23_21715; 5'-nucleotidase: H4W23_15130; 5'/3'-nucleotidase: H4W23_27120; 5'-nucleotidase / UDP-sugar diphosphatase: H4W23_34915.
  Cytidine => CMP. ATP + Cytidine <=> ADP + CMP (R00513, EC 2.7.1.48). Catalysed by uridine kinase: H4W23_25210.
  CMP <=> CDP. ATP + CMP <=> ADP + CDP (R00512, EC 2.7.4.25). Catalysed by CMP/dCMP kinase: H4W23_08855.
  Cytidine => CMP. GTP + Cytidine <=> GDP + CMP (R00517, EC 2.7.1.48). Catalysed by uridine kinase: H4W23_25210.
  Cytidine => Uridine. Cytidine + H2O <=> Uridine + Ammonia (R01878, EC 3.5.4.5). Catalysed by cytidine deaminase: H4W23_25115, H4W23_38705.
  Cytidine <=> Cytosine. Cytidine + Orthophosphate <=> Cytosine + alpha-D-Ribose 1-phosphate (R02296, EC 2.4.2.2). Catalysed by purine/pyrimidine-nucleoside phosphorylase: H4W23_23080.
  dUMP => dUDP. ATP + dUMP <=> ADP + dUDP (R02098, EC 2.7.4.9). Catalysed by dTMP kinase: H4W23_18630.
  dUMP => Deoxyuridine. dUMP + H2O <=> Deoxyuridine + Orthophosphate (R02102, EC 3.1.3.5). Catalysed by 5'-nucleotidase: H4W23_21715; 5'-nucleotidase: H4W23_15130; 5'/3'-nucleotidase: H4W23_27120; 5'-nucleotidase / UDP-sugar diphosphatase: H4W23_34915.
  Deoxyuridine => dUMP. ATP + Deoxyuridine <=> ADP + dUMP (R02099, EC 2.7.1.21). Catalysed by thymidine kinase: H4W23_29745.
  dCMP => Deoxycytidine. dCMP + H2O <=> Deoxycytidine + Orthophosphate (R01664, EC 3.1.3.5). Catalysed by 5'-nucleotidase: H4W23_21715; 5'-nucleotidase: H4W23_15130; 5'/3'-nucleotidase: H4W23_27120; 5'-nucleotidase / UDP-sugar diphosphatase: H4W23_34915.
  dCMP <=> dCDP. ATP + dCMP <=> ADP + dCDP (R01665, EC 2.7.4.25). Catalysed by CMP/dCMP kinase: H4W23_08855.
  Deoxycytidine => Deoxyuridine. Deoxycytidine + H2O <=> Deoxyuridine + Ammonia (R02485, EC 3.5.4.5). Catalysed by cytidine deaminase: H4W23_25115, H4W23_38705.
  dCTP => dUTP. dCTP + H2O <=> dUTP + Ammonia (R02325, EC 3.5.4.13). Catalysed by dCTP deaminase: H4W23_19310, H4W23_34905, dcd (H4W23_34910).
  dTMP => Thymidine. dTMP + H2O <=> Thymidine + Orthophosphate (R01569, EC 3.1.3.5). Catalysed by 5'-nucleotidase: H4W23_21715; 5'-nucleotidase: H4W23_15130; 5'/3'-nucleotidase: H4W23_27120; 5'-nucleotidase / UDP-sugar diphosphatase: H4W23_34915.
  Thymidine => dTMP. ATP + Thymidine <=> ADP + dTMP (R01567, EC 2.7.1.21). Catalysed by thymidine kinase: H4W23_29745.
  Thymidine <=> Thymine. Thymidine + Orthophosphate <=> Thymine + 2-Deoxy-D-ribose 1-phosphate (R01570, EC 2.4.2.2, 2.4.2.4). Catalysed by thymidine phosphorylase: H4W23_25120; purine/pyrimidine-nucleoside phosphorylase: H4W23_23080.
  dTTP => dTMP. dTTP + H2O <=> dTMP + Diphosphate (R11323, EC 3.6.1.-). Catalysed by nucleoside triphosphate pyrophosphatase: maf (H4W23_25340).
  Inosine => Hypoxanthine. Inosine + H2O <=> Hypoxanthine + D-Ribose (R01770, EC 3.2.2.2). Catalysed by inosine/uridine nucleosidase: H4W23_19560.
  Adenosine <=> AMP. ATP + Adenosine <=> ADP + AMP (R00185, EC 2.7.1.20). Catalysed by adenosine kinase: H4W23_10905, H4W23_22585, H4W23_25475.
  Adenosine <=> Adenine. Adenosine + Orthophosphate <=> Adenine + alpha-D-Ribose 1-phosphate (R01561, EC 2.4.2.1). Catalysed by purine-nucleoside phosphorylase: H4W23_25305; purine-nucleoside/S-methyl-5'-thioadenosine phosphorylase / adenosine deaminase: pgeF; purine/pyrimidine-nucleoside phosphorylase: H4W23_23080.
  Xanthine => Xanthosine 5'-phosphate. Xanthosine 5'-phosphate + Diphosphate <=> Xanthine + 5-Phospho-alpha-D-ribose 1-diphosphate (R02142, EC 2.4.2.8). Catalysed by hypoxanthine phosphoribosyltransferase: hpt.
  Xanthosine 5'-phosphate => Xanthosine. Xanthosine 5'-phosphate + H2O <=> Xanthosine + Orthophosphate (R02719, EC 3.1.3.5). Catalysed by 5'-nucleotidase: H4W23_21715; 5'-nucleotidase: H4W23_15130; 5'/3'-nucleotidase: H4W23_27120; 5'-nucleotidase / UDP-sugar diphosphatase: H4W23_34915.
  Xanthosine <=> Xanthine. Xanthosine + Orthophosphate <=> Xanthine + alpha-D-Ribose 1-phosphate (R02297, EC 2.4.2.1). Catalysed by purine-nucleoside phosphorylase: H4W23_25305; purine/pyrimidine-nucleoside phosphorylase: H4W23_23080.
  UTP => UMP. UTP + H2O <=> UMP + Diphosphate (R00662, EC 3.6.1.-). Catalysed by nucleoside triphosphate pyrophosphatase: maf.
  CTP => CMP. CTP + H2O <=> CMP + Diphosphate (R00515, EC 3.6.1.-). Catalysed by nucleoside triphosphate pyrophosphatase: maf.
  XTP => Xanthosine 5'-phosphate. XTP + H2O <=> Xanthosine 5'-phosphate + Diphosphate (R02720, EC 3.6.1.66). Catalysed by XTP/dITP diphosphohydrolase: rdgB (H4W23_15365).
  dIDP <=> dITP. ATP + dIDP <=> ADP + dITP (R03530, EC 2.7.4.6). Catalysed by nucleoside-diphosphate kinase: ndk.
  dITP => 2'-Deoxyinosine 5'-phosphate. dITP + H2O <=> 2'-Deoxyinosine 5'-phosphate + Diphosphate (R03531, EC 3.6.1.66). Catalysed by XTP/dITP diphosphohydrolase: rdgB.
  2'-Deoxyinosine 5'-phosphate => Deoxyinosine. 2'-Deoxyinosine 5'-phosphate + H2O <=> Deoxyinosine + Orthophosphate (R12958, EC 3.1.3.5). Catalysed by 5'-nucleotidase: H4W23_21715; 5'-nucleotidase: H4W23_15130; 5'/3'-nucleotidase: H4W23_27120; 5'-nucleotidase / UDP-sugar diphosphatase: H4W23_34915.
  Deoxyinosine <=> Hypoxanthine. Deoxyinosine + Orthophosphate <=> Hypoxanthine + 2-Deoxy-D-ribose 1-phosphate (R02748, EC 2.4.2.1). Catalysed by purine-nucleoside phosphorylase: H4W23_25305.
  IDP <=> ITP. ATP + IDP <=> ADP + ITP (R00722, EC 2.7.4.6). Catalysed by nucleoside-diphosphate kinase: ndk.
  dAMP <=> dADP. ATP + dAMP <=> ADP + dADP (R01547, EC 2.7.4.3). Catalysed by adenylate kinase: H4W23_24295.
  dAMP => Deoxyadenosine. dAMP + H2O <=> Deoxyadenosine + Orthophosphate (R02088, EC 3.1.3.5). Catalysed by 5'-nucleotidase: H4W23_21715; 5'-nucleotidase: H4W23_15130; 5'/3'-nucleotidase: H4W23_27120; 5'-nucleotidase / UDP-sugar diphosphatase: H4W23_34915.
  Deoxyadenosine => Deoxyinosine. Deoxyadenosine + H2O <=> Deoxyinosine + Ammonia (R02556, EC 3.5.4.4). Catalysed by adenosine deaminase: H4W23_23975, H4W23_25170, H4W23_32035.
  Deoxyadenosine <=> Adenine. Deoxyadenosine + Orthophosphate <=> Adenine + 2-Deoxy-D-ribose 1-phosphate (R02557, EC 2.4.2.1). Catalysed by purine-nucleoside phosphorylase: H4W23_25305.

[Modules complete in this genome]
  Adenine ribonucleotide biosynthesis, IMP => ADP,ATP (M00049)
  Guanine ribonucleotide biosynthesis, IMP => GDP,GTP (M00050)
  Pyrimidine ribonucleotide biosynthesis, UMP => UDP/UTP,CDP/CTP (M00052)
  Deoxyribonucleotide biosynthesis, ADP/GDP/CDP/UDP => dATP/dGTP/dCTP/dUTP (M00053)
  Pyrimidine deoxyribonucleotide biosynthesis, UDP => dTTP (M00938)
